One subsystem of Weissella_cibaria (ChildrenGutMicrobialGEMs), a genome-scale metabolic model of Weissella cibaria: 10 reactions.

- D-Glucosamine1-phosphate + Acetyl-CoA => H+ + CoA + N-Acetyl-D-glucosamine1-phosphate in the cyrosol. Acetyl-CoA:D-glucosamine-1-phosphate N-acetyltransferase (EC 2.3.1.157), no gene assigned.
- N-Acetyl-D-glucosamine1-phosphate + UTP <=> PPi + UDP-N-acetylglucosamine in the cyrosol. UTP:N-acetyl-alpha-D-glucosamine-1-phosphate uridylyltransferase (EC 2.7.7.23), no gene assigned.
- Phosphoenolpyruvate + UDP-N-acetylglucosamine <=> H+ + Phosphate + UDP-N-acetylglucosamine enolpyruvate in the cyrosol. Phosphoenolpyruvate:UDP-N-acetyl-D-glucosamine (EC 2.5.1.7), no gene assigned.
- NADP + UDP-MurNAc <=> H+ + NADPH + UDP-N-acetylglucosamine enolpyruvate in the cyrosol. UDP-N-acetylmuramate:NADP+ oxidoreductase (EC 1.1.1.158), no gene assigned.
- UDP-N-acetylglucosamine <=> UDP-N-acetyl-D-galactosamine in the cyrosol. UDP-N-acetyl-D-glucosamine 4-epimerase (EC 5.1.3.2), no gene assigned.
- H2O + UDP-N-acetylglucosamine => UDP + N-Acetyl-D-mannosamine in the cyrosol. UDP-N-acetyl-D-glucosamine 2-epimerase (EC 5.1.3.14), no gene assigned.
- UDP-N-acetylglucosamine <=> UDP-N-acetyl-D-mannosamine in the cyrosol. UDP-N-acetyl-D-glucosamine 2-epimerase (EC 5.1.3.14), no gene assigned.
- D-Glucosamine1-phosphate <=> D-Glucosamine phosphate in the cyrosol. D-Glucosamine 1-phosphate 1,6-phosphomutase (EC 5.4.2.10), no gene assigned.
- H2O + D-Glucosamine phosphate => D-fructose-6-phosphate + NH3 in the cyrosol. D-Glucosamine-6-phosphate ketol-isomerase(deaminating) (EC 3.5.99.6), no gene assigned.
- H2O + N-Acetyl-D-glucosamine 6-phosphate <=> Acetate + D-Glucosamine phosphate in the cyrosol. N-Acetyl-D-glucosamine-6-phosphate amidohydrolase (EC 3.5.1.25), no gene assigned.

Subsystem: Amino sugar and nucleotide sugar metabolism